Pantothenate and CoA biosynthesis in Candidatus Liberibacter asiaticus str. gxpsy
Subsystem of Path2Models BMID000000142567, a genome-scale metabolic model of Candidatus Liberibacter asiaticus str. gxpsy. It holds 10 reactions and 5 genes.
The model assigns no subsystems; reactions are grouped by the KEGG pathway of their KEGG reaction, so a group may be only a fragment of its pathway. Arrows are two-way because the pipeline did not curate directions.

1. ATP:dephospho-CoA 3'-phosphotransferase, EC 2.7.1.24
   H(+) + CoA + ADP <=> ATP + 3'-dephospho-CoA(2-)  (intracellular)
   Genes: WSI_01865
   KEGG R00130

2. ATP:pantetheine-4'-phosphate adenylyltransferase, EC 2.7.7.3
   H(+) + ATP + D-pantetheine 4'-phosphate <=> diphosphate(3-) + 3'-dephospho-CoA(2-)  (intracellular)
   Genes: WSI_00230
   KEGG R03035

3. Dephospho-CoA nucleotidohydrolase, EC 3.6.1.9
   H2O + 3'-dephospho-CoA(2-) <=> 2 H(+) + AMP + D-pantetheine 4'-phosphate  (intracellular)
   Genes: WSI_00230
   KEGG R03036

4. ATP:pantothenate 4'-phosphotransferase, EC 2.7.1.33, 2.7.1.34
   H(+) + D-pantetheine 4'-phosphate + ADP <=> pantetheine + ATP  (intracellular)
   Genes: WSI_01815
   KEGG R02971

5. N-[(R)-4'-Phosphopantothenoyl]-L-cysteine carboxy-lyase, EC 4.1.1.36
   H(+) + N-[(R)-4-phosphonatopantothenoyl]-L-cysteinate <=> CO(2) + D-pantetheine 4'-phosphate  (intracellular)
   Genes: WSI_02850
   KEGG R03269

6. (R)-4'-Phosphopantothenate:L-cysteine ligase, EC 6.3.2.5
   H(+) + diphosphate(3-) + AMP + N-[(R)-4-phosphonatopantothenoyl]-L-cysteinate <=> ATP + (R)-4'-phosphopantothenate + L-cysteine zwitterion  (intracellular)
   Genes: WSI_02850
   KEGG R04230

7. (R)-4'-Phosphopantothenate:L-cysteine ligase, EC 6.3.2.5
   (R)-4'-phosphopantothenate + L-cysteine zwitterion + CTP(3-) <=> H(+) + diphosphate(3-) + CMP + N-[(R)-4-phosphonatopantothenoyl]-L-cysteinate  (intracellular)
   Genes: WSI_02850
   KEGG R04231

8. ATP:pantothenate 4'-phosphotransferase, EC 2.7.1.33
   H(+) + N-[(R)-4-phosphonatopantothenoyl]-L-cysteinate + ADP <=> ATP + N-[(R)-pantothenoyl]-L-cysteinate  (intracellular)
   Genes: WSI_01815
   KEGG R04391

9. ATP:pantothenate 4'-phosphotransferase, EC 2.7.1.33
   H(+) + (R)-4'-phosphopantothenate + ADP <=> ATP + (R)-pantothenate  (intracellular)
   Genes: WSI_01815
   KEGG R03018

10. CoA:apo-[acyl-carrier-protein] pantetheinephosphotransferase, EC 2.7.8.-, 2.7.8.7
   CoA + apo-[acyl-carrier protein] <=> adenosine 3',5'-bisphosphate + holo-[acyl-carrier protein]  (intracellular)
   Genes: WSI_04020
   KEGG R01625

Genes: WSI_01865, WSI_04020, WSI_01815, WSI_02850, WSI_00230